Exchange/demand reaction in Exiguobacterium aurantiacum DSM 6208
Subsystem of AGORA 1.03 Exiguobacterium aurantiacum DSM 6208, a genome-scale metabolic model of Exiguobacterium aurantiacum DSM 6208. It holds 153 reactions and 110 genes.

reaction | equation | compartment | EC | gene rule | PMID
DM_atp_c_: Demand for ATP, Cytosolic | ATP + H2O => ADP + H+ + phosphate | cytosol | - | g.241173.CDS.2956 or g.241173.CDS.2979 | -
dreplication: DNA replication | => DNA replication | cytosol | - | g.241173.CDS.1845 and g.241173.CDS.233 and g.241173.CDS.1251 and g.241173.CDS.1488 and g.241173.CDS.218 and g.241173.CDS.3046 and g.241173.CDS.301 and (g.241173.CDS.83 or g.241173.CDS.2323) and g.241173.CDS.2769 and g.241173.CDS.213 and g.241173.CDS.1119 and g.241173.CDS.903 and g.241173.CDS.1238 and unknown gene and g.241173.CDS.1707 and g.241173.CDS.2580 and g.241173.CDS.343 and g.241173.CDS.792 and g.241173.CDS.299 and g.241173.CDS.2518 and (g.241173.CDS.1859 or g.241173.CDS.2792) and g.241173.CDS.3028 and g.241173.CDS.911 | -
pbiosynthesis: Protein biosynthesis | => Protein biosynthesis | cytosol | - | g.241173.CDS.1018 and g.241173.CDS.2399 and g.241173.CDS.699 and g.241173.CDS.970 and g.241173.CDS.344 and g.241173.CDS.753 and g.241173.CDS.2127 and g.241173.CDS.2234 and g.241173.CDS.2038 and g.241173.CDS.2596 and g.241173.CDS.1334 and g.241173.CDS.94 and g.241173.CDS.524 and g.241173.CDS.2744 and unknown gene and g.241173.CDS.89 and g.241173.CDS.2868 and g.241173.CDS.1480 and g.241173.CDS.207 and g.241173.CDS.854 and g.241173.CDS.330 and g.241173.CDS.431 and g.241173.CDS.250 and unknown gene and g.241173.CDS.479 and g.241173.CDS.673 and g.241173.CDS.91 and g.241173.CDS.547 and g.241173.CDS.640 and g.241173.CDS.1369 and g.241173.CDS.433 and g.241173.CDS.2021 and g.241173.CDS.2764 and g.241173.CDS.252 and g.241173.CDS.1003 and g.241173.CDS.1767 and g.241173.CDS.1736 and g.241173.CDS.219 and g.241173.CDS.66 and g.241173.CDS.54 and g.241173.CDS.1508 and g.241173.CDS.2076 and g.241173.CDS.358 and g.241173.CDS.830 and g.241173.CDS.624 and g.241173.CDS.508 and g.241173.CDS.449 and g.241173.CDS.883 and g.241173.CDS.262 and g.241173.CDS.956 and g.241173.CDS.865 and g.241173.CDS.385 and g.241173.CDS.436 and g.241173.CDS.2061 and g.241173.CDS.1938 and g.241173.CDS.185 and unknown gene and g.241173.CDS.796 and g.241173.CDS.697 and g.241173.CDS.2112 and g.241173.CDS.485 and g.241173.CDS.1361 and unknown gene and g.241173.CDS.515 and g.241173.CDS.1295 and g.241173.CDS.67 and g.241173.CDS.1182 and g.241173.CDS.122 and g.241173.CDS.1910 and g.241173.CDS.812 and g.241173.CDS.1294 and g.241173.CDS.1742 and g.241173.CDS.1749 and g.241173.CDS.108 and unknown gene and g.241173.CDS.518 and g.241173.CDS.99 | -
rtranscription: RNA transcription | => RNA transcription | cytosol | - | g.241173.CDS.1203 and (g.241173.CDS.2917 or g.241173.CDS.665) and g.241173.CDS.560 and unknown gene and g.241173.CDS.150 and g.241173.CDS.550 and unknown gene and g.241173.CDS.2860 and g.241173.CDS.2274 and g.241173.CDS.2096 and g.241173.CDS.879 and g.241173.CDS.2123 and g.241173.CDS.31 | -
Boundary reactions, cytosol, leaves the system: 2-(Hydroxymethyl)phenol; 5-Methylthio-D-ribose; Hydroquinone; L-homocysteine.
Boundary reactions, cytosol, both ways: 4,5-dihydroxy-2,3-pentanedione; Produced biomass; Peptidoglycan polymer (n-1 subunits).
Boundary reactions, extracellular space, both ways: 1,2-Diacyl-sn-glycerol (dioctadecanoyl, n-C18:0); meso-2,6-Diaminoheptanedioate; 2-Oxobutanoate; 3-methyl-2-oxopentanoate; 4-Aminobenzoate; 4-hydroxybenzoate; L-kynurenine; Tyr-194 of apo-glycogenin protein (primer for glycogen synthesis); acetate; acetaldehyde; N-acetyl-D-glucosamine; Adenosine; L-alanine; L-alanyl-L-aspartate; L-alanyl-L-glutamine; L-alanyl-L-glutamate; L-alanylglycine; L-alanyl-L-histidine; L-alanyl-L-leucine; L-alanyl-L-threonine; L-arabinose; Arbutin; L-argininium(1+); Arsenobetaine; L-asparagine; arsenite; arsenate; L-aspartate(1-); Biotin; calcium(2+); Cadmium; cellobiose; L-cysteinylglycine; Choline; Choline sulfate; N,N-diacetylchitobiose; Chloride; carbon dioxide; Co2+; crotonobetaine; Cu2+; L-cysteine; Cytidine; 2-deoxyadenosine; Deoxycytidine; Dextrin; Deoxyguanosine; Deoxyinosine; 2-deoxy-D-ribose; Deoxyuridine; ethanol; Fe2+; Fe3+; Formate; D-Fructose; galactitol; D-Glucosamine; gamma-butyrobetaine; glycolaldehyde; D-glucose; L-glutamine; L-glutamate(1-); Glycine; Glycyl-L-asparagine; Glycyl-L-aspartate; glycine betaine; Glycerol; Glycerol 3-phosphate; Gly-Cys; Glycyl-L-glutamine; Glycyl-L-glutamate; glycogen, structure 2 (glycogenin-1,6-{7[1,4-Glc], 4[1,4-Glc]}); glycogen, structure 4 (glycogenin-1,6-{2[1,4-Glc], [1,4-Glc]}); glycogen, structure 5 (glycogenin-2[1,4-Glc]); Glycylleucine; Glycyl-L-methionine; Glycylphenylalanine; Glycylproline; Glycyl-L-tyrosine; Guanine; proton; Water; Hg2+; L-histidine; Hypoxanthine; L-isoleucine; Inosine; potassium; (S)-lactate; L-leucine; L-lysinium(1+); Maltose; Maltohexaose; maltotriose; D-Mannose; D-Methionine; L-methionine; L-methionyl-L-alanine; L-methionine-R-sulfoxide; L-Methionine Sulfoxide; magnesium; Mn2+; D-Mannitol; Sodium; Nicotinate; Ammonium; Nitrite; Nitrate; O2; Ornithine; oxalate(2-); Lead; L-phenylalanine; Protoheme; hydrogenphosphate; propionate; Phenylpropanoate; L-proline; Putrescine; D-ribose; Riboflavin; Salicin; D-glucitol; L-serine; sulfate; Spermidine; starch, structure 1 (1,6-{7[1,4-Glc], 4[1,4-Glc]}); starch, structure 2 (1,6-{2[1,4-Glc], [1,4-Glc]}); Succinate; Sucrose; Thiamin; L-threonine; Thymidine; Trehalose; thiosulfate(2-); L-tyrosine; uracil; Urea; Uridine; L-valine; Xanthine; Zinc.

Genes: g.241173.CDS.2956, g.241173.CDS.2979, g.241173.CDS.1845, g.241173.CDS.233, g.241173.CDS.1251, g.241173.CDS.1488, g.241173.CDS.218, g.241173.CDS.3046, g.241173.CDS.301, g.241173.CDS.83, g.241173.CDS.2323, g.241173.CDS.2769, g.241173.CDS.213, g.241173.CDS.1119, g.241173.CDS.903, g.241173.CDS.1238, g.241173.CDS.1707, g.241173.CDS.2580, g.241173.CDS.343, g.241173.CDS.792, g.241173.CDS.299, g.241173.CDS.2518, g.241173.CDS.1859, g.241173.CDS.2792, g.241173.CDS.3028, g.241173.CDS.911, g.241173.CDS.1018, g.241173.CDS.2399, g.241173.CDS.699, g.241173.CDS.970, g.241173.CDS.344, g.241173.CDS.753, g.241173.CDS.2127, g.241173.CDS.2234, g.241173.CDS.2038, g.241173.CDS.2596, g.241173.CDS.1334, g.241173.CDS.94, g.241173.CDS.524, g.241173.CDS.2744, g.241173.CDS.89, g.241173.CDS.2868, g.241173.CDS.1480, g.241173.CDS.207, g.241173.CDS.854, g.241173.CDS.330, g.241173.CDS.431, g.241173.CDS.250, g.241173.CDS.479, g.241173.CDS.673, g.241173.CDS.91, g.241173.CDS.547, g.241173.CDS.640, g.241173.CDS.1369, g.241173.CDS.433, g.241173.CDS.2021, g.241173.CDS.2764, g.241173.CDS.252, g.241173.CDS.1003, g.241173.CDS.1767, g.241173.CDS.1736, g.241173.CDS.219, g.241173.CDS.66, g.241173.CDS.54, g.241173.CDS.1508, g.241173.CDS.2076, g.241173.CDS.358, g.241173.CDS.830, g.241173.CDS.624, g.241173.CDS.508, g.241173.CDS.449, g.241173.CDS.883, g.241173.CDS.262, g.241173.CDS.956, g.241173.CDS.865, g.241173.CDS.385, g.241173.CDS.436, g.241173.CDS.2061, g.241173.CDS.1938, g.241173.CDS.185, g.241173.CDS.796, g.241173.CDS.697, g.241173.CDS.2112, g.241173.CDS.485, g.241173.CDS.1361, g.241173.CDS.515, g.241173.CDS.1295, g.241173.CDS.67, g.241173.CDS.1182, g.241173.CDS.122, g.241173.CDS.1910, g.241173.CDS.812, g.241173.CDS.1294, g.241173.CDS.1742, g.241173.CDS.1749, g.241173.CDS.108, g.241173.CDS.518, g.241173.CDS.99, g.241173.CDS.1203, g.241173.CDS.2917, g.241173.CDS.665, g.241173.CDS.560, g.241173.CDS.150, g.241173.CDS.550, g.241173.CDS.2860, g.241173.CDS.2274, g.241173.CDS.2096, g.241173.CDS.879, g.241173.CDS.2123, g.241173.CDS.31